One subsystem of pro_ana (SBRG/MetPath), a genome-scale metabolic model of Escherichia coli str. K-12 substr. MG1655: 15 reactions and 15 genes.

- L-Homoserine + Succinyl-CoA => Coenzyme A + O-Succinyl-L-homoserine in the cytosol. Homoserine O-succinyltransferase (EC 2.3.1.46), encoded by metA [b4013].
- L-Cysteine + O-Succinyl-L-homoserine => L-Cystathionine + H+ + Succinate in the cytosol. O-succinylhomoserine lyase (L-cysteine) (EC 2.5.1.48), encoded by metB [b3939].
- L-Cystathionine + H2O => L-Homocysteine + Ammonium + Pyruvate in the cytosol. Cystathionine b-lyase (EC 4.4.1.8), encoded by malY [b1622] or metC [b3008].
- S-Adenosyl-L-methionine + L-Homocysteine => S-Adenosyl-L-homocysteine + H+ + L-Methionine in the cytosol. Homocysteine S-methyltransferase (EC 2.1.1, 2.1.1.10), encoded by mmuM [b0261].
- S-Adenosyl-L-homocysteine + H2O => Adenine + S-Ribosyl-L-homocysteine in the cytosol. S-adenosylhomocysteine nucleosidase (EC 3.2.2.9), encoded by mtn [b0159].
- S-Ribosyl-L-homocysteine => 4,5-dihydroxy-2,3-pentanedione + L-Homocysteine in the cytosol. S-ribosylhomocysteine cleavage enzyme (EC 4.4.1.21), encoded by luxS [b2687].
- 4,5-dihydroxy-2,3-pentanedione => (2R,4S)-2-methyl-2,4-dihydroxydihydrofuran-3-one in the cytosol. 4,5-dihydroxy-2,3-pentanedione cyclization (spontaneous), spontaneous (no gene).
- H2O + (2R,4S)-2-methyl-2,4-dihydroxydihydrofuran-3-one => (2R,4S)-2-methyl-2,3,3,4-tetrahydroxytetrahydrofuran in the cytosol. (2R,4S)-2-methyl-2,3,3,4-tetrahydroxytetrahydrofuran synthesis (spontaneous), spontaneous (no gene).
- L-Homocysteine + S-Methyl-L-methionine => H+ + 2 L-Methionine in the cytosol. Homocysteine Methyltransferase (EC 2.1.1.10), encoded by mmuM [b0261].
- ATP + H2O + L-Methionine => S-Adenosyl-L-methionine + Phosphate + Diphosphate in the cytosol. Methionine adenosyltransferase (EC 2.5.1.6), encoded by metK [b2942].
- Hydrogen peroxide + L-Methionine => H2O + L-Methionine Sulfoxide in the cytosol. Methionine oxidation (spontaneous), spontaneous (no gene).
- L-Methionine Sulfoxide + Reduced thioredoxin => H2O + L-Methionine + Oxidized thioredoxin in the cytosol. L-methionine-S-oxide reductase (EC 1.8.4.13, 1.8.4.14), encoded by (msrA [b4219] and trxC [b2582]) or (msrA [b4219] and trxA [b3781]) or (bisC [b3551] and trxC [b2582]) or (bisC [b3551] and trxA [b3781]).
- Hydrogen peroxide + L-Methionine => H2O + L-methionine-R-sulfoxide in the cytosol. Methionine oxidation 2 (spontaneous), spontaneous (no gene).
- L-methionine-R-sulfoxide + Reduced thioredoxin => H2O + L-Methionine + Oxidized thioredoxin in the cytosol. L-methionine-R-sulfoxide reductase (EC 1.8.4.14), encoded by (msrB [b1778] and trxC [b2582]) or (msrB [b1778] and trxA [b3781]).
- 5-Methyltetrahydrofolate + L-Homocysteine => H+ + L-Methionine + 5,6,7,8-Tetrahydrofolate in the cytosol. Methionine synthase (EC 2.1.1.13), encoded by metH [b4019] or metE [b3829].

Genes: mtn, malY, metC, mmuM, metA, metK, metH, metE, msrA, trxC, trxA, bisC, msrB, luxS, metB

Subsystem: Methionine Metabolism